Nicotinate and nicotinamide metabolism in an organism or community that the file does not name
Subsystem of SRR9219867.asm1 (Gibbons-Lab/2021_microbiome_course_data), a genome-scale metabolic model of an organism or community that the file does not name. It holds 3 reactions and 2 genes.
The model file names no subsystems; reactions are grouped by the subsystem or pathway that their identifiers have in BiGG, VMH, KEGG or MetaCyc, so a group may be only a fragment of its pathway.

1. L-aspartate oxidase, EC 1.4.1.21
   L-Aspartate + NAD+ => 2 H+ + Iminoaspartate + NADH  (cytosol)
   Genes: k141_276_55

2. L-aspartate oxidase, EC 1.4.1.21
   L-Aspartate + NADP+ => 2 H+ + Iminoaspartate + NADPH  (cytosol)
   Genes: k141_276_55

3. NAPRTase (rev), EC 2.4.2.11
   H+ + Nicotinate + 5-Phospho-alpha-D-ribose 1-diphosphate <=> Nicotinate D-ribonucleotide + Diphosphate  (cytosol)
   Genes: k141_14_23